One subsystem of SRR9221899.asm1 (Gibbons-Lab/2021_microbiome_course_data), a genome-scale metabolic model of an organism or community that the file does not name: 16 reactions and 21 genes.
The model file names no subsystems; reactions are grouped by the subsystem or pathway that their identifiers have in BiGG, VMH, KEGG or MetaCyc, so a group may be only a fragment of its pathway.

- Aminoacetone + H+ + Nicotinamide adenine dinucleotide - reduced ⇌ 1-Aminopropan-2-ol + Nicotinamide adenine dinucleotide in the cytosol. Aminopropanol dehydrogenase reversible (EC 1.1.1.75, 2.3.1.37), encoded by k79_6_40.
- L-Aspartate + ATP ⇌ 4-Phospho-L-aspartate + ADP in the cytosol. Aspartate kinase (EC 2.7.2.4), encoded by k79_35_96 or k79_91_41.
- L-Aspartate 4-semialdehyde + Nicotinamide adenine dinucleotide phosphate + Phosphate ⇌ 4-Phospho-L-aspartate + H+ + Nicotinamide adenine dinucleotide phosphate - reduced in the cytosol. Aspartate-semialdehyde dehydrogenase (EC 1.2.1.11), encoded by k79_35_97 or k79_91_42.
- L-Allo-threonine + Nicotinamide adenine dinucleotide phosphate ⇌ L-2-Amino-3-oxobutanoate + H+ + Nicotinamide adenine dinucleotide phosphate - reduced in the cytosol. L-allo-threonine dehydrogenase (EC 1.1.1.381), no gene assigned.
- L-Homoserine + Nicotinamide adenine dinucleotide phosphate ⇌ L-Aspartate 4-semialdehyde + H+ + Nicotinamide adenine dinucleotide phosphate - reduced in the cytosol. Homoserine dehydrogenase (NADPH) (EC 1.1.1.3), encoded by k79_35_96.
- L-Aspartate 4-semialdehyde + Pyruvate → 2,3-Dihydrodipicolinate + 2 H2O + H+ in the cytosol. Dihydrodipicolinate synthase, encoded by k79_35_98 or k79_83_27 or k79_91_40.
- 2,3-Dihydrodipicolinate + H+ + Nicotinamide adenine dinucleotide phosphate - reduced → Nicotinamide adenine dinucleotide phosphate + 2,3,4,5-Tetrahydrodipicolinate in the cytosol. Dihydrodipicolinate reductase (NADPH) (EC 1.3.1.26), encoded by k79_35_99 or k79_76_90.
- H2O + Succinyl-CoA + 2,3,4,5-Tetrahydrodipicolinate → Coenzyme A + N-Succinyl-2-L-amino-6-oxoheptanedioate in the cytosol. Tetrahydrodipicolinate succinylase (EC 2.3.1.117), encoded by k79_35_100.
- 2-Oxoglutarate + N-Succinyl-LL-2,6-diaminoheptanedioate ⇌ L-Glutamate + N-Succinyl-2-L-amino-6-oxoheptanedioate in the cytosol. Succinyldiaminopimelate transaminase (EC 2.6.1.17), encoded by k79_59_110 or k79_65_20 or k79_80_2.
- H2O + L-Threonine O-3-phosphate → Phosphate + L-Threonine in the periplasm. Phospho-L-threonine phosphatase (periplasmic) (EC 3.1.3), encoded by k79_111_72.
- H2O + N-Succinyl-LL-2,6-diaminoheptanedioate → LL-2,6-Diaminoheptanedioate + Succinate in the cytosol. Succinyl-diaminopimelate desuccinylase (EC 3.5.1.18), no gene assigned.
- LL-2,6-Diaminoheptanedioate ⇌ Meso-2,6-Diaminoheptanedioate in the cytosol. Diaminopimelate epimerase (EC 5.1.1.7), encoded by k79_30_14.
- Meso-2,6-Diaminoheptanedioate + H+ → CO2 + L-Lysine in the cytosol. Diaminopimelate decarboxylase (EC 4.1.1.20), encoded by k79_35_95.
- H+ + L-Lysine → 1,5-Diaminopentane + CO2 in the cytosol. Lysine decarboxylase (EC 4.1.1.18), encoded by k79_20_30.
- L-Threonine → Acetaldehyde + Glycine in the cytosol. Threonine aldolase (EC 4.1.2.48, 4.1.2.5), encoded by k79_106_14 or k79_16_13 or k79_18_14.
- L-Allo-threonine → Acetaldehyde + Glycine in the cytosol. L-allo-Threonine Aldolase, encoded by k79_16_13 or k79_18_14.

Genes: k79_6_40, k79_35_97, k79_91_42, k79_35_96, k79_91_41, k79_35_95, k79_30_14, k79_35_99, k79_76_90, k79_35_98, k79_83_27, k79_91_40, k79_20_30, k79_111_72, k79_59_110, k79_65_20, k79_80_2, k79_35_100, k79_106_14, k79_16_13, k79_18_14

Subsystem: Threonine and Lysine Metabolism